Pyrimidine Conversions in an organism or community that the file does not name
Subsystem of 2016_01_18_meoh_models (marichards/methanococcus), a genome-scale metabolic model of an organism or community that the file does not name. It holds 9 reactions and 7 genes.

1. P1,P4-Bis(5'-nucleosyl)-tetraphosphate nucleotidohydrolase (rxn00714[c0]), EC 3.6.1.17
   H2O + UppppU => UMP + UTP  (cytosol)
   Genes: mmp0331

2. UTP:ammonia ligase(ADP-forming) (rxn00410[c0]), EC 6.3.4.2
   ATP + NH3 + UTP <=> 2 H+ + Phosphate + ADP + CTP  (cytosol)
   Genes: mmp0893

3. UTP:ammonia ligase(ADP-forming) (rxn00412[c0]), EC 6.3.4.2
   H2O + ATP + L-Glutamine + UTP => 2 H+ + Phosphate + ADP + CTP + L-Glutamate  (cytosol)
   Genes: mmp0893

4. ATP:CMP phosphotransferase (rxn01219[c0]), EC 2.7.4.14
   ATP + dCMP <=> ADP + dCDP  (cytosol)
   Genes: mmp0626

5. ATP:CMP phosphotransferase (rxn00364[c0]), EC 2.7.4.14
   ATP + CMP <=> ADP + CDP  (cytosol)
   Genes: mmp0626

6. 5-Methylcytosine aminohydrolase (rxn01025[c0]), EC 3.5.4.1
   H+ + H2O + 5-Methylcytosine => NH3 + Thymine  (cytosol)
   Genes: mmp0869

7. ITP:cytidine 5'-phosphotransferase (rxn00707[c0]), EC 2.7.1.48
   ITP + Cytidine <=> CMP + IDP  (cytosol)
   Genes: mmp0626

8. 5,10-Methylenetetrahydromethanopterin dUMP C-methyltransferase (H4MPTdUMPm)
   dUMP + 5,10-Methylenetetrahydromethanopterin <=> dTMP + 7,8-Dihydromethanopterin  (cytosol)
   Genes: mmp1379 and mmp0986

9. ATP:dTMP phosphotransferase (rxn01513[c0]), EC 2.7.4.12, 2.7.4.9
   ATP + dTMP <=> ADP + dTDP  (cytosol)
   Genes: mmp1034

Genes: mmp0331, mmp0626, mmp0893, mmp1034, mmp0869, mmp1379, mmp0986